Gut microbiome atlas model msp_0112: Sphingolipid metabolism
Organism: Blautia hydrogenotrophica (metagenomic species pangenome msp_0112)
3 reactions.
The model file names no subsystems; reactions are grouped by the subsystem or pathway that their identifiers have in BiGG, VMH, KEGG or MetaCyc, so a group may be only a fragment of its pathway.

reaction | equation | compartment | EC | gene rule | PMID
rxn02409: beta-D-Galactosyl-1,4-beta-D-glucosylceramide galactohydrolase | H2O + LacCer => beta D-Galactose + Glucocerebroside | cytosol | 3.2.1.23 | - | -
rxn11567: beta-D-Galactosyl-1,4-beta-D-glucosylceramide galactohydrolase | H2O + LacCer => Galactose + Glucocerebroside | cytosol | 3.2.1.23 | - | -
rxn11587: Digalactosylceramide galactohydrolase | H2O + Digalactosylceramide => Galactose + Cerebroside | cytosol | 3.2.1.22 | - | -